EMBL GEMs Anaerococcus vaginalis PH9: Fatty acid synthesis
Organism: Anaerococcus vaginalis PH9
5 reactions.
The model file names no subsystems; reactions are grouped by the subsystem or pathway that their identifiers have in BiGG, VMH, KEGG or MetaCyc, so a group may be only a fragment of its pathway.

1. Fatty acid biosynthesis (n-C16:0) (FASC160ACP)
   3 H+ + Malonyl-[acyl-carrier protein] + Myristoyl-ACP (n-C14:0ACP) + 2 NADPH -> Acyl carrier protein + CO2 + H2O + 2 NADP+ + Palmitoyl-ACP (n-C16:0ACP)  (cytosol)

2. Fatty acid biosynthesis (n-C18:0) (FASC180ACP)
   3 H+ + Malonyl-[acyl-carrier protein] + 2 NADPH + Palmitoyl-ACP (n-C16:0ACP) -> Acyl carrier protein + CO2 + H2O + 2 NADP+ + Octadecanoyl-ACP (n-C18:0ACP)  (cytosol)

3. Fatty acid biosynthesis (n-C20:0) (FASC200ACP)
   3 H+ + Malonyl-[acyl-carrier protein] + 2 NADPH + Octadecanoyl-ACP (n-C18:0ACP) -> Acyl carrier protein + CO2 + H2O + 2 NADP+ + Eicosanoyl-ACP (n-C20:0)  (cytosol)

4. Fatty acid biosynthesis (n-C18:1) (FASC181ACP)
   2 H+ + Malonyl-[acyl-carrier protein] + NADPH + Palmitoyl-ACP (n-C16:0ACP) -> Acyl carrier protein + CO2 + H2O + NADP+ + Cis-octadec-11-enoyl-[acyl-carrier protein] (n-C18:1)  (cytosol)

5. Fatty acid biosynthesis (n-C16:1) (FASC161ACP)
   2 H+ + Malonyl-[acyl-carrier protein] + Myristoyl-ACP (n-C14:0ACP) + NADPH -> Acyl carrier protein + CO2 + H2O + Cis-hexadec-9-enoyl-[acyl-carrier protein] (n-C16:1) + NADP+  (cytosol)